Organism: Bos taurus
Category: Metabolite Pathway / Metabolic
Propagated by homology from SMP0032074

Description:
A triglyceride (TG, triacylglycerol, TAG, or triacylglyceride) is an ester derived from glycerol and three fatty acids. Triglycerides are the main constituents of body fat in humans and other animals, as well as vegetable fat. They are also present in the blood to enable the bidirectional transference of adipose fat and blood glucose from the liver, and are a major component of human skin oils. (Wikipedia) De novo biosynthesis of triglycerides is also known as the phosphatidic acid pathway, and it is mainly associated with the liver and adipose tissue. All membrane-localized enzymes are coloured dark green in the image. First, dihydroxyacetone phosphate (or glycerone phosphate) from glycolysis is used by the cytosolic enzyme glycerol-3-phosphate dehydrogenase [NAD(+)] to synthesize sn-glycerol 3-phosphate. Second, the mitochondrial outer membrane enzyme glycerol-3-phosphate acyltransferase esterifies an acyl-group to the sn-1 position of sn-glycerol 3-phosphate to form 1-acyl-sn-glycerol 3-phosphate (lysophosphatidic acid or LPA). The next three steps are localized to the endoplasmic reticulum membrane. The enzyme 1-acyl-sn-glycerol-3-phosphate acyltransferase converts LPA into phosphatidic acid (1,2-diacyl-sn-glycerol 3-phosphate) by esterifying an acyl-group to the sn-2 position of the glycerol backbone. Next, magnesium-dependent phosphatidate phosphatase catalyzes the conversion of phosphatidic acid into diacylglycerol. Last, the enzyme diacylglycerol O-acyltransferase synthesizes triacylglycerol from diacylglycerol and a fatty acyl-CoA.

Reactions among these elements:
1. Dihydroxyacetone phosphate + NADH => Glycerol 3-phosphate + NAD; catalyst: Glycerol-3-phosphate dehydrogenase [NAD(+)], cytoplasmic (GPD1)
2. Decanoyl-CoA + Glycerol 3-phosphate => Coenzyme A + LysoPA(10:0/0:0); catalyst: Glycerol-3-phosphate acyltransferase (GNPAT), glycerol-3-phosphate acyltransferase
3. LysoPA(10:0/0:0) + Isododecanoyl-CoA => Coenzyme A + PA(10:0/i-12:0); catalyst: 1-Acyl-sn-glycerol-3-phosphate acyltransferase (AGPAT1)
4. PA(10:0/i-12:0) + Water => DG(10:0/i-12:0/0:0) + Phosphate; catalyst: Phosphatidate phosphatase
5. DG(10:0/i-12:0/0:0) + Anteisotridecanoyl-CoA => TG(10:0/i-12:0/a-13:0) + Coenzyme A; catalyst: Diacylglycerol O-acyltransferase

Proteins:
Glycerol-3-phosphate dehydrogenase [NAD(+)], cytoplasmic (GPD1, Q5EA88)

Metabolites:
Anteisotridecanoyl-CoA; Coenzyme A; Decanoyl-CoA; DG(10:0/i-12:0/0:0); Dihydroxyacetone phosphate; Glycerol 3-phosphate; Hydrogen Ion; Isododecanoyl-CoA; LysoPA(10:0/0:0); NAD; NADH; PA(10:0/i-12:0); Phosphate; TG(10:0/i-12:0/a-13:0); Water

References:
PMID 16305752, PMID 16276094, PMID 11860120, PMID 19393038, PMID 11827942, PMID 12077321

Pathway: De Novo Triacylglycerol Biosynthesis TG(10:0/i-12:0/a-13:0) (SMP0158834)